One subsystem of blankName (saracardoso/Metabolic_Models), a genome-scale metabolic model of Homo sapiens: 62 reactions and 8 genes.

- H2O + propanoyl-CoA => CoA + H+ + propanoate in the cytosol. MAR00154 (EC 3.1.2.2), encoded by ACOT7 or ACOT2 or ACOT9 or BAAT or ACOT4 or ACOT1 or ACOT6. PMID 11013297, 11013297.
- H2O + lauroyl-CoA => CoA + H+ + lauric acid in the cytosol. MAR00189 (EC 3.1.2.2), encoded by ACOT7 or ACOT2 or BAAT or ACOT4 or ACOT1 or ACOT6. Closed in the default model.
- H2O + tridecanoyl-CoA => CoA + H+ + tridecylic acid in the cytosol. MAR00193 (EC 3.1.2.2), encoded by ACOT7 or ACOT2 or BAAT or ACOT4 or ACOT1 or ACOT6. Closed in the default model.
- H2O + myristoyl-CoA => CoA + H+ + myristic acid in the cytosol. MAR00197 (EC 3.1.2.2), encoded by ACOT7 or ACOT2 or BAAT or ACOT4 or ACOT1 or ACOT6. Closed in the default model.
- (9E)-tetradecenoyl-CoA + H2O => (9E)-tetradecenoic acid + CoA + H+ in the cytosol. MAR00201 (EC 3.1.2.2), encoded by ACOT7 or ACOT2 or BAAT or ACOT4 or ACOT1 or ACOT6. Closed in the default model.
- (7Z)-tetradecenoyl-CoA + H2O => (7Z)-tetradecenoic acid + CoA + H+ in the cytosol. MAR00206 (EC 3.1.2.2), encoded by ACOT7 or ACOT2 or BAAT or ACOT4 or ACOT1 or ACOT6. Closed in the default model.
- 5-tetradecenoyl-CoA + H2O => CoA + H+ + physeteric acid in the cytosol. MAR00210 (EC 3.1.2.2), encoded by ACOT7 or ACOT2 or BAAT or ACOT4 or ACOT1 or ACOT6.
- H2O + pentadecanoyl-CoA => CoA + H+ + pentadecylic acid in the cytosol. MAR00214 (EC 3.1.2.2), encoded by ACOT7 or ACOT2 or BAAT or ACOT4 or ACOT1 or ACOT6. Closed in the default model.
- H2O + palmitoyl-CoA => CoA + H+ + palmitate in the cytosol. MAR00223 (EC 3.1.2.2), encoded by ACOT7 or ACOT2 or BAAT or ACOT4 or ACOT1 or ACOT6. Closed in the default model.
- H2O + palmitoleoyl-CoA => CoA + H+ + palmitolate in the cytosol. MAR00230 (EC 3.1.2.2), encoded by ACOT7 or ACOT2 or BAAT or ACOT4 or ACOT1 or ACOT6.
- 7-hexadecenoyl-CoA + H2O => 7-palmitoleic acid + CoA + H+ in the cytosol. MAR00234 (EC 3.1.2.2), encoded by ACOT7 or ACOT2 or BAAT or ACOT4 or ACOT1 or ACOT6. Closed in the default model.
- H2O + heptadecanoyl-CoA => CoA + H+ + margaric acid in the cytosol. MAR00238 (EC 3.1.2.2), encoded by ACOT7 or ACOT2 or BAAT or ACOT4 or ACOT1 or ACOT6. Closed in the default model.
- (10Z)-heptadecenoyl-CoA + H2O => (10Z)-heptadecenoic acid + CoA + H+ in the cytosol. MAR00242 (EC 3.1.2.2), encoded by ACOT7 or ACOT2 or BAAT or ACOT4 or ACOT1 or ACOT6.
- 9-heptadecenoyl-CoA + H2O => 9-heptadecylenic acid + CoA + H+ in the cytosol. MAR00246 (EC 3.1.2.2), encoded by ACOT7 or ACOT2 or BAAT or ACOT4 or ACOT1 or ACOT6. Closed in the default model.
- H2O + stearoyl-CoA => CoA + H+ + stearate in the cytosol. MAR00250 (EC 3.1.2.2), encoded by ACOT7 or ACOT2 or BAAT or ACOT4 or ACOT1 or ACOT6. PMID 10092594, 9153233, 16103133, 16940157, 16103133, 16940157, 10578051, 16103133, 16940157, 16103133, 16940157, 16103133, 16940157, 16940157. Closed in the default model.
- (13Z)-octadecenoyl-CoA + H2O => (13Z)-octadecenoic acid + CoA + H+ in the cytosol. MAR00256 (EC 3.1.2.2), encoded by ACOT7 or ACOT2 or BAAT or ACOT4 or ACOT1 or ACOT6. Closed in the default model.
- cis-vaccenoyl-CoA + H2O => cis-vaccenic acid + CoA + H+ in the cytosol. MAR00260 (EC 3.1.2.2), encoded by ACOT7 or ACOT2 or BAAT or ACOT4 or ACOT1 or ACOT6.
- H2O + oleoyl-CoA => CoA + H+ + oleate in the cytosol. MAR00264 (EC 3.1.2.2), encoded by ACOT7 or ACOT2 or BAAT or ACOT4 or ACOT1 or ACOT6.
- (9E)-octadecenoyl-CoA + H2O => CoA + elaidate + H+ in the cytosol. MAR00268 (EC 3.1.2.2), encoded by ACOT7 or ACOT2 or BAAT or ACOT4 or ACOT1 or ACOT6.
- (7Z)-octadecenoyl-CoA + H2O => (7Z)-octadecenoic acid + CoA + H+ in the cytosol. MAR00272 (EC 3.1.2.2), encoded by ACOT7 or ACOT2 or BAAT or ACOT4 or ACOT1 or ACOT6. Closed in the default model.
- (6Z,9Z)-octadecadienoyl-CoA + H2O => (6Z,9Z)-octadecadienoic acid + CoA + H+ in the cytosol. MAR00276 (EC 3.1.2.2), encoded by ACOT7 or ACOT2 or BAAT or ACOT4 or ACOT1 or ACOT6. Closed in the default model.
- H2O + nonadecanoyl-CoA => CoA + H+ + nonadecylic acid in the cytosol. MAR00280 (EC 3.1.2.2), encoded by ACOT7 or ACOT2 or BAAT or ACOT4 or ACOT1 or ACOT6. Closed in the default model.
- eicosanoyl-CoA + H2O => CoA + eicosanoate + H+ in the cytosol. MAR00284 (EC 3.1.2.2), encoded by ACOT7 or ACOT2 or BAAT or ACOT4 or ACOT1 or ACOT6. PMID 10092594, 9153233, 16103133, 16940157, 16103133, 16940157, 10578051, 16103133, 16940157, 16103133, 16940157, 16103133, 16940157, 16940157. Closed in the default model.
- (13Z)-eicosenoyl-CoA + H2O => (13Z)-eicosenoic acid + CoA + H+ in the cytosol. MAR00290 (EC 3.1.2.2), encoded by ACOT7 or ACOT2 or BAAT or ACOT4 or ACOT1 or ACOT6. Closed in the default model.
- (11Z)-eicosenoyl-CoA + H2O => cis-gondoic acid + CoA + H+ in the cytosol. MAR00294 (EC 3.1.2.2), encoded by ACOT7 or ACOT2 or BAAT or ACOT4 or ACOT1 or ACOT6. Closed in the default model.
- 9-eicosenoyl-CoA + H2O => 9-eicosenoic acid + CoA + H+ in the cytosol. MAR00298 (EC 3.1.2.2), encoded by ACOT7 or ACOT2 or BAAT or ACOT4 or ACOT1 or ACOT6. Closed in the default model.
- (8Z,11Z)-eicosadienoyl-CoA + H2O => 8,11-eicosadienoic acid + CoA + H+ in the cytosol. MAR00302 (EC 3.1.2.2), encoded by ACOT7 or ACOT2 or BAAT or ACOT4 or ACOT1 or ACOT6. Closed in the default model.
- (5Z,8Z,11Z)-eicosatrienoyl-CoA + H2O => CoA + H+ + mead acid in the cytosol. MAR00306 (EC 3.1.2.2), encoded by ACOT7 or ACOT2 or BAAT or ACOT4 or ACOT1 or ACOT6. Closed in the default model.
- H2O + heneicosanoyl-CoA => CoA + H+ + henicosanoic acid in the cytosol. MAR00310 (EC 3.1.2.2), encoded by ACOT7 or ACOT2 or BAAT or ACOT4 or ACOT1 or ACOT6. Closed in the default model.
- docosanoyl-CoA + H2O => behenic acid + CoA + H+ in the cytosol. MAR00314 (EC 3.1.2.2), encoded by ACOT7 or ACOT2 or BAAT or ACOT4 or ACOT1 or ACOT6. PMID 10092594, 9153233, 16103133, 16940157, 16103133, 16940157, 10578051, 16103133, 16940157, 16103133, 16940157, 16103133, 16940157, 16940157. Closed in the default model.
- (13Z)-docosenoyl-CoA + H2O => cis-erucic acid + CoA + H+ in the cytosol. MAR00320 (EC 3.1.2.2), encoded by ACOT7 or ACOT2 or BAAT or ACOT4 or ACOT1 or ACOT6. Closed in the default model.
- (11Z)-docosenoyl-CoA + H2O => cis-cetoleic acid + CoA + H+ in the cytosol. MAR00324 (EC 3.1.2.2), encoded by ACOT7 or ACOT2 or BAAT or ACOT4 or ACOT1 or ACOT6. Closed in the default model.
- H2O + tricosanoyl-CoA => CoA + H+ + tricosanoic acid in the cytosol. MAR00328 (EC 3.1.2.2), encoded by ACOT7 or ACOT2 or BAAT or ACOT4 or ACOT1 or ACOT6. Closed in the default model.
- H2O + tetracosanoyl-CoA => CoA + H+ + lignocerate in the cytosol. MAR00332 (EC 3.1.2.2), encoded by ACOT7 or ACOT2 or BAAT or ACOT4 or ACOT1 or ACOT6. PMID 10092594, 9153233, 16103133, 16940157, 16103133, 16940157, 10578051, 16103133, 16940157, 16103133, 16940157, 16103133, 16940157, 16940157.
- (15Z)-tetracosenoyl-CoA + H2O => CoA + H+ + nervonic acid in the cytosol. MAR00338 (EC 3.1.2.2), encoded by ACOT7 or ACOT2 or BAAT or ACOT4 or ACOT1 or ACOT6. Closed in the default model.
- H2O + hexacosanoyl-CoA => cerotic acid + CoA + H+ in the cytosol. MAR00342 (EC 3.1.2.2), encoded by ACOT7 or ACOT2 or BAAT or ACOT4 or ACOT1 or ACOT6.
- H2O + hexacosenoyl-CoA => CoA + H+ + ximenic acid in the cytosol. MAR00346 (EC 3.1.2.2), encoded by ACOT7 or ACOT2 or BAAT or ACOT4 or ACOT1 or ACOT6. Closed in the default model.
- H2O + linolenoyl-CoA => CoA + H+ + linolenate in the cytosol. MAR00350 (EC 3.1.2.2), encoded by ACOT7 or ACOT2 or BAAT or ACOT4 or ACOT1 or ACOT6. Closed in the default model.
- (6Z,9Z,12Z,15Z)-octadecatetraenoyl-CoA + H2O => CoA + H+ + stearidonic acid in the cytosol. MAR00354 (EC 3.1.2.2), encoded by ACOT7 or ACOT2 or BAAT or ACOT4 or ACOT1 or ACOT6. Closed in the default model.
- (8Z,11Z,14Z,17Z)-eicosatetraenoyl-CoA + H2O => CoA + H+ + omega-3-arachidonic acid in the cytosol. MAR00358 (EC 3.1.2.2), encoded by ACOT7 or ACOT2 or BAAT or ACOT4 or ACOT1 or ACOT6. Closed in the default model.
- (5Z,8Z,11Z,14Z,17Z)-eicosapentaenoyl-CoA + H2O => CoA + EPA + H+ in the cytosol. MAR00362 (EC 3.1.2.2), encoded by ACOT7 or ACOT2 or BAAT or ACOT4 or ACOT1 or ACOT6. Closed in the default model.
- (7Z,10Z,13Z,16Z,19Z)-docosapentaenoyl-CoA + H2O => CoA + DPA + H+ in the cytosol. MAR00366 (EC 3.1.2.2), encoded by ACOT7 or ACOT2 or BAAT or ACOT4 or ACOT1 or ACOT6. Closed in the default model.
- (9Z,12Z,15Z,18Z,21Z)-tetracosapentaenoyl-CoA + H2O => (9Z,12Z,15Z,18Z,21Z)-TPA + CoA + H+ in the cytosol. MAR00370 (EC 3.1.2.2), encoded by ACOT7 or ACOT2 or BAAT or ACOT4 or ACOT1 or ACOT6. Closed in the default model.
- (6Z,9Z,12Z,15Z,18Z,21Z)-tetracosahexaenoyl-CoA + H2O => (6Z,9Z,12Z,15Z,18Z,21Z)-THA + CoA + H+ in the cytosol. MAR00374 (EC 3.1.2.2), encoded by ACOT7 or ACOT2 or BAAT or ACOT4 or ACOT1 or ACOT6. Closed in the default model.
- (4Z,7Z,10Z,13Z,16Z,19Z)-docosahexaenoyl-CoA + H2O => CoA + DHA + H+ in the cytosol. MAR00378 (EC 3.1.2.2), encoded by ACOT7 or ACOT2 or BAAT or ACOT4 or ACOT1 or ACOT6.
- (11Z,14Z,17Z)-eicosatrienoyl-CoA + H2O => (11Z,14Z,17Z)-eicosatrienoic acid + CoA + H+ in the cytosol. MAR00382 (EC 3.1.2.2), encoded by ACOT7 or ACOT2 or BAAT or ACOT4 or ACOT1 or ACOT6. Closed in the default model.
- 13,16,19-docosatrienoyl-CoA + H2O => 13,16,19-docosatrienoic acid + CoA + H+ in the cytosol. MAR00386 (EC 3.1.2.2), encoded by ACOT7 or ACOT2 or BAAT or ACOT4 or ACOT1 or ACOT6. Closed in the default model.
- 10,13,16,19-docosatetraenoyl-CoA + H2O => 10,13,16,19-docosatetraenoic acid + CoA + H+ in the cytosol. MAR00390 (EC 3.1.2.2), encoded by ACOT7 or ACOT2 or BAAT or ACOT4 or ACOT1 or ACOT6. Closed in the default model.
- 12,15,18,21-tetracosatetraenoyl-CoA + H2O => 12,15,18,21-tetracosatetraenoic acid + CoA + H+ in the cytosol. MAR00394 (EC 3.1.2.2), encoded by ACOT7 or ACOT2 or BAAT or ACOT4 or ACOT1 or ACOT6. Closed in the default model.
- H2O + linoleoyl-CoA => CoA + H+ + linoleate in the cytosol. MAR00398 (EC 3.1.2.2), encoded by ACOT7 or ACOT2 or BAAT or ACOT4 or ACOT1 or ACOT6. Closed in the default model.
- gamma-linolenoyl-CoA + H2O => CoA + gamma-linolenate + H+ in the cytosol. MAR00402 (EC 3.1.2.2), encoded by ACOT7 or ACOT2 or BAAT or ACOT4 or ACOT1 or ACOT6. Closed in the default model.
- dihomo-gamma-linolenoyl-CoA + H2O => CoA + dihomo-gamma-linolenate + H+ in the cytosol. MAR00406 (EC 3.1.2.2), encoded by ACOT7 or ACOT2 or BAAT or ACOT4 or ACOT1 or ACOT6. Closed in the default model.
- arachidonyl-CoA + H2O => arachidonate + CoA + H+ in the cytosol. MAR00410 (EC 3.1.2.2), encoded by ACOT7 or ACOT2 or BAAT or ACOT4 or ACOT1 or ACOT6. Closed in the default model.
- (7Z,10Z,13Z,16Z)-docosatetraenoyl-CoA + H2O => adrenic acid + CoA + H+ in the cytosol. MAR00414 (EC 3.1.2.2), encoded by ACOT7 or ACOT2 or BAAT or ACOT4 or ACOT1 or ACOT6. Closed in the default model.
- (9Z,12Z,15Z,18Z)-tetracosatetraenoyl-CoA + H2O => (9Z,12Z,15Z,18Z)-TTA + CoA + H+ in the cytosol. MAR00418 (EC 3.1.2.2), encoded by ACOT7 or ACOT2 or BAAT or ACOT4 or ACOT1 or ACOT6. Closed in the default model.
- (6Z,9Z,12Z,15Z,18Z)-tetracosapentaenoyl-CoA + H2O => (6Z,9Z,12Z,15Z,18Z)-TPA + CoA + H+ in the cytosol. MAR00422 (EC 3.1.2.2), encoded by ACOT7 or ACOT2 or BAAT or ACOT4 or ACOT1 or ACOT6. Closed in the default model.
- (4Z,7Z,10Z,13Z,16Z)-docosapentaenoyl-CoA + H2O => (4Z,7Z,10Z,13Z,16Z)-DPA + CoA + H+ in the cytosol. MAR00426 (EC 3.1.2.2), encoded by ACOT7 or ACOT2 or BAAT or ACOT4 or ACOT1 or ACOT6. Closed in the default model.
- (11Z,14Z)-eicosadienoyl-CoA + H2O => (11Z,14Z)-eicosadienoic acid + CoA + H+ in the cytosol. MAR00430 (EC 3.1.2.2), encoded by ACOT7 or ACOT2 or BAAT or ACOT4 or ACOT1 or ACOT6. Closed in the default model.
- (13Z,16Z)-docosadienoyl-CoA + H2O => (13Z,16Z)-docosadienoic acid + CoA + H+ in the cytosol. MAR00434 (EC 3.1.2.2), encoded by ACOT7 or ACOT2 or BAAT or ACOT4 or ACOT1 or ACOT6. Closed in the default model.
- 10,13,16-docosatrienoyl-CoA + H2O => 10,13,16-docosatriynoic acid + CoA + H+ in the cytosol. MAR00438 (EC 3.1.2.2), encoded by ACOT7 or ACOT2 or BAAT or ACOT4 or ACOT1 or ACOT6. Closed in the default model.
- acetyl-CoA + H2O => acetate + CoA + H+ in the peroxisome. MAR03475 (EC 3.1.2.27), encoded by ACOT8. PMID 10092594, 16756494. Closed in the default model.
- formyl-CoA + H2O => CoA + formate + H+ in the cytosol. MAR03477, no gene assigned. PMID 9166898.

Genes: ACOT7, ACOT2, ACOT9, BAAT, ACOT4, ACOT1, ACOT6, ACOT8

Subsystem: Acyl-CoA hydrolysis